A KEGG organism pathway
Organism: Escherichia coli NA114 (UPEC) (Prokaryotes > Bacteria > Enterobacteria > Escherichia) (part 1 of 9)
Genes are placed on KEGG's reference pathway by orthology. The organism may not use every step.

Reaction sequence 1:
1) Acetyl-[acyl-carrier protein] + Malonyl-[acyl-carrier protein] <=> Acetoacetyl-[acp]. Acetyl-[acyl-carrier protein] + Malonyl-[acyl-carrier protein] <=> Acetoacetyl-[acp] + CO2 + Acyl-carrier protein (R04355, EC 2.3.1.179, 2.3.1.41). Catalysed by 3-oxoacyl-[acyl-carrier-protein] synthase I: fabB (ECNA114_2414); 3-oxoacyl-[acyl-carrier-protein] synthase II: fabF (ECNA114_1152).
2) Acetoacetyl-[acp] <=> (3R)-3-Hydroxybutanoyl-[acyl-carrier protein]. (3R)-3-Hydroxybutanoyl-[acyl-carrier protein] + NADP+ <=> Acetoacetyl-[acp] + NADPH + H+ (R04533, EC 1.1.1.100). Catalysed by 3-oxoacyl-[acyl-carrier protein] reductase: fabG (ECNA114_1150).
3) (3R)-3-Hydroxybutanoyl-[acyl-carrier protein] <=> But-2-enoyl-[acyl-carrier protein]. (3R)-3-Hydroxybutanoyl-[acyl-carrier protein] <=> But-2-enoyl-[acyl-carrier protein] + H2O (R04428, EC 4.2.1.59). Catalysed by 3-hydroxyacyl-[acyl-carrier protein] dehydratase / trans-2-decenoyl-[acyl-carrier protein] isomerase: fabA (ECNA114_1032); 3-hydroxyacyl-[acyl-carrier-protein] dehydratase: fabZ (ECNA114_0170).
4) But-2-enoyl-[acyl-carrier protein] <=> Butyryl-[acp]. Butyryl-[acp] + NAD+ <=> But-2-enoyl-[acyl-carrier protein] + NADH + H+ (R04429, EC 1.3.1.9). Catalysed by enoyl-[acyl-carrier protein] reductase I: fabI (ECNA114_1480). Alternatively: Butyryl-[acp] + NADP+ <=> But-2-enoyl-[acyl-carrier protein] + NADPH + H+ (R04430, EC 1.3.1.10). Catalysed by enoyl-[acyl-carrier protein] reductase I: fabI.
5) Butyryl-[acp] + Malonyl-[acyl-carrier protein] <=> 3-Oxohexanoyl-[acp]. Butyryl-[acp] + Malonyl-[acyl-carrier protein] <=> 3-Oxohexanoyl-[acp] + CO2 + Acyl-carrier protein (R04952, EC 2.3.1.179, 2.3.1.41). Catalysed by 3-oxoacyl-[acyl-carrier-protein] synthase I: fabB; 3-oxoacyl-[acyl-carrier-protein] synthase II: fabF.
6) 3-Oxohexanoyl-[acp] <=> (3R)-3-Hydroxyhexanoyl-[acyl-carrier protein]. (3R)-3-Hydroxyhexanoyl-[acyl-carrier protein] + NADP+ <=> 3-Oxohexanoyl-[acp] + NADPH + H+ (R04953, EC 1.1.1.100). Catalysed by 3-oxoacyl-[acyl-carrier protein] reductase: fabG.
7) (3R)-3-Hydroxyhexanoyl-[acyl-carrier protein] <=> trans-Hex-2-enoyl-[acp]. (3R)-3-Hydroxyhexanoyl-[acyl-carrier protein] <=> trans-Hex-2-enoyl-[acp] + H2O (R04954, EC 4.2.1.59). Catalysed by 3-hydroxyacyl-[acyl-carrier protein] dehydratase / trans-2-decenoyl-[acyl-carrier protein] isomerase: fabA; 3-hydroxyacyl-[acyl-carrier-protein] dehydratase: fabZ.
8) trans-Hex-2-enoyl-[acp] <=> Hexanoyl-[acp]. Hexanoyl-[acp] + NAD+ <=> trans-Hex-2-enoyl-[acp] + NADH + H+ (R04955, EC 1.3.1.9). Catalysed by enoyl-[acyl-carrier protein] reductase I: fabI. Alternatively: Hexanoyl-[acp] + NADP+ <=> trans-Hex-2-enoyl-[acp] + NADPH + H+ (R04956, EC 1.3.1.10). Catalysed by enoyl-[acyl-carrier protein] reductase I: fabI.
9) Hexanoyl-[acp] + Malonyl-[acyl-carrier protein] <=> 3-Oxooctanoyl-[acp]. Hexanoyl-[acp] + Malonyl-[acyl-carrier protein] <=> 3-Oxooctanoyl-[acp] + CO2 + Acyl-carrier protein (R04957, EC 2.3.1.179, 2.3.1.41). Catalysed by 3-oxoacyl-[acyl-carrier-protein] synthase I: fabB; 3-oxoacyl-[acyl-carrier-protein] synthase II: fabF.
10) 3-Oxooctanoyl-[acp] <=> (3R)-3-Hydroxyoctanoyl-[acyl-carrier protein]. (3R)-3-Hydroxyoctanoyl-[acyl-carrier protein] + NADP+ <=> 3-Oxooctanoyl-[acp] + NADPH + H+ (R04536, EC 1.1.1.100). Catalysed by 3-oxoacyl-[acyl-carrier protein] reductase: fabG.
11) (3R)-3-Hydroxyoctanoyl-[acyl-carrier protein] <=> trans-Oct-2-enoyl-[acp]. (3R)-3-Hydroxyoctanoyl-[acyl-carrier protein] <=> trans-Oct-2-enoyl-[acp] + H2O (R04537, EC 4.2.1.59). Catalysed by 3-hydroxyacyl-[acyl-carrier protein] dehydratase / trans-2-decenoyl-[acyl-carrier protein] isomerase: fabA; 3-hydroxyacyl-[acyl-carrier-protein] dehydratase: fabZ.
12) trans-Oct-2-enoyl-[acp] <=> Octanoyl-[acp]. Octanoyl-[acp] + NAD+ <=> trans-Oct-2-enoyl-[acp] + NADH + H+ (R04958, EC 1.3.1.9). Catalysed by enoyl-[acyl-carrier protein] reductase I: fabI. Alternatively: Octanoyl-[acp] + NADP+ <=> trans-Oct-2-enoyl-[acp] + NADPH + H+ (R04959, EC 1.3.1.10). Catalysed by enoyl-[acyl-carrier protein] reductase I: fabI.
13) Octanoyl-[acp] + Malonyl-[acyl-carrier protein] <=> 3-Oxodecanoyl-[acp]. Octanoyl-[acp] + Malonyl-[acyl-carrier protein] <=> 3-Oxodecanoyl-[acp] + CO2 + Acyl-carrier protein (R04960, EC 2.3.1.179, 2.3.1.41). Catalysed by 3-oxoacyl-[acyl-carrier-protein] synthase I: fabB; 3-oxoacyl-[acyl-carrier-protein] synthase II: fabF.
14) 3-Oxodecanoyl-[acp] <=> (3R)-3-Hydroxydecanoyl-[acyl-carrier protein]. (3R)-3-Hydroxydecanoyl-[acyl-carrier protein] + NADP+ <=> 3-Oxodecanoyl-[acp] + NADPH (R04534, EC 1.1.1.100). Catalysed by 3-oxoacyl-[acyl-carrier protein] reductase: fabG.
15) (3R)-3-Hydroxydecanoyl-[acyl-carrier protein] <=> trans-Dec-2-enoyl-[acp]. (3R)-3-Hydroxydecanoyl-[acyl-carrier protein] <=> trans-Dec-2-enoyl-[acp] + H2O (R04535, EC 4.2.1.59). Catalysed by 3-hydroxyacyl-[acyl-carrier protein] dehydratase / trans-2-decenoyl-[acyl-carrier protein] isomerase: fabA; 3-hydroxyacyl-[acyl-carrier-protein] dehydratase: fabZ.
16) trans-Dec-2-enoyl-[acp] <=> Decanoyl-[acp]. Decanoyl-[acp] + NAD+ <=> trans-Dec-2-enoyl-[acp] + NADH + H+ (R04961, EC 1.3.1.9). Catalysed by enoyl-[acyl-carrier protein] reductase I: fabI. Alternatively: Decanoyl-[acp] + NADP+ <=> trans-Dec-2-enoyl-[acp] + NADPH + H+ (R04962, EC 1.3.1.10). Catalysed by enoyl-[acyl-carrier protein] reductase I: fabI.
17) Decanoyl-[acp] + Malonyl-[acyl-carrier protein] <=> 3-Oxododecanoyl-[acp]. Decanoyl-[acp] + Malonyl-[acyl-carrier protein] <=> 3-Oxododecanoyl-[acp] + CO2 + Acyl-carrier protein (R04963, EC 2.3.1.179, 2.3.1.41). Catalysed by 3-oxoacyl-[acyl-carrier-protein] synthase I: fabB; 3-oxoacyl-[acyl-carrier-protein] synthase II: fabF.
18) 3-Oxododecanoyl-[acp] <=> (3R)-3-Hydroxydodecanoyl-[acyl-carrier protein]. (3R)-3-Hydroxydodecanoyl-[acyl-carrier protein] + NADP+ <=> 3-Oxododecanoyl-[acp] + NADPH + H+ (R04964, EC 1.1.1.100). Catalysed by 3-oxoacyl-[acyl-carrier protein] reductase: fabG.
19) (3R)-3-Hydroxydodecanoyl-[acyl-carrier protein] <=> trans-Dodec-2-enoyl-[acp]. (3R)-3-Hydroxydodecanoyl-[acyl-carrier protein] <=> trans-Dodec-2-enoyl-[acp] + H2O (R04965, EC 4.2.1.59). Catalysed by 3-hydroxyacyl-[acyl-carrier protein] dehydratase / trans-2-decenoyl-[acyl-carrier protein] isomerase: fabA; 3-hydroxyacyl-[acyl-carrier-protein] dehydratase: fabZ.
20) trans-Dodec-2-enoyl-[acp] <=> Dodecanoyl-[acyl-carrier protein]. Dodecanoyl-[acyl-carrier protein] + NAD+ <=> trans-Dodec-2-enoyl-[acp] + NADH + H+ (R04724, EC 1.3.1.9). Catalysed by enoyl-[acyl-carrier protein] reductase I: fabI. Alternatively: Dodecanoyl-[acyl-carrier protein] + NADP+ <=> trans-Dodec-2-enoyl-[acp] + NADPH + H+ (R04725, EC 1.3.1.10). Catalysed by enoyl-[acyl-carrier protein] reductase I: fabI.
21) Dodecanoyl-[acyl-carrier protein] + Malonyl-[acyl-carrier protein] <=> 3-Oxotetradecanoyl-[acp]. Dodecanoyl-[acyl-carrier protein] + Malonyl-[acyl-carrier protein] <=> 3-Oxotetradecanoyl-[acp] + CO2 + Acyl-carrier protein (R04726, EC 2.3.1.179, 2.3.1.41). Catalysed by 3-oxoacyl-[acyl-carrier-protein] synthase I: fabB; 3-oxoacyl-[acyl-carrier-protein] synthase II: fabF.
22) 3-Oxotetradecanoyl-[acp] <=> (3R)-3-Hydroxytetradecanoyl-[acyl-carrier protein]. (3R)-3-Hydroxytetradecanoyl-[acyl-carrier protein] + NADP+ <=> 3-Oxotetradecanoyl-[acp] + NADPH + H+ (R04566, EC 1.1.1.100). Catalysed by 3-oxoacyl-[acyl-carrier protein] reductase: fabG.
23) (3R)-3-Hydroxytetradecanoyl-[acyl-carrier protein] <=> trans-Tetradec-2-enoyl-[acp]. (3R)-3-Hydroxytetradecanoyl-[acyl-carrier protein] <=> trans-Tetradec-2-enoyl-[acp] + H2O (R04568, EC 4.2.1.59). Catalysed by 3-hydroxyacyl-[acyl-carrier protein] dehydratase / trans-2-decenoyl-[acyl-carrier protein] isomerase: fabA; 3-hydroxyacyl-[acyl-carrier-protein] dehydratase: fabZ.
24) trans-Tetradec-2-enoyl-[acp] <=> Tetradecanoyl-[acp]. Tetradecanoyl-[acp] + NAD+ <=> trans-Tetradec-2-enoyl-[acp] + NADH + H+ (R04966, EC 1.3.1.9). Catalysed by enoyl-[acyl-carrier protein] reductase I: fabI. Alternatively: Tetradecanoyl-[acp] + NADP+ <=> trans-Tetradec-2-enoyl-[acp] + NADPH + H+ (R04967, EC 1.3.1.10). Catalysed by enoyl-[acyl-carrier protein] reductase I: fabI.
25) Tetradecanoyl-[acp] + Malonyl-[acyl-carrier protein] <=> 3-Oxohexadecanoyl-[acp]. Tetradecanoyl-[acp] + Malonyl-[acyl-carrier protein] <=> 3-Oxohexadecanoyl-[acp] + CO2 + Acyl-carrier protein (R04968, EC 2.3.1.179, 2.3.1.41). Catalysed by 3-oxoacyl-[acyl-carrier-protein] synthase I: fabB; 3-oxoacyl-[acyl-carrier-protein] synthase II: fabF.
26) 3-Oxohexadecanoyl-[acp] <=> (3R)-3-Hydroxypalmitoyl-[acyl-carrier protein]. (3R)-3-Hydroxypalmitoyl-[acyl-carrier protein] + NADP+ <=> 3-Oxohexadecanoyl-[acp] + NADPH + H+ (R04543, EC 1.1.1.100). Catalysed by 3-oxoacyl-[acyl-carrier protein] reductase: fabG.
27) (3R)-3-Hydroxypalmitoyl-[acyl-carrier protein] <=> trans-Hexadec-2-enoyl-[acp]. (3R)-3-Hydroxypalmitoyl-[acyl-carrier protein] <=> trans-Hexadec-2-enoyl-[acp] + H2O (R04544, EC 4.2.1.59). Catalysed by 3-hydroxyacyl-[acyl-carrier protein] dehydratase / trans-2-decenoyl-[acyl-carrier protein] isomerase: fabA; 3-hydroxyacyl-[acyl-carrier-protein] dehydratase: fabZ.
28) trans-Hexadec-2-enoyl-[acp] <=> Hexadecanoyl-[acp]. Hexadecanoyl-[acp] + NAD+ <=> trans-Hexadec-2-enoyl-[acp] + NADH + H+ (R04969, EC 1.3.1.9). Catalysed by enoyl-[acyl-carrier protein] reductase I: fabI. Alternatively: Hexadecanoyl-[acp] + NADP+ <=> trans-Hexadec-2-enoyl-[acp] + NADPH + H+ (R04970, EC 1.3.1.10). Catalysed by enoyl-[acyl-carrier protein] reductase I: fabI.

Reaction sequence 2 (genes listed for only part of it):
1) Palmitoyl-CoA <=> trans-Hexadec-2-enoyl-CoA. Palmitoyl-CoA + FAD <=> trans-Hexadec-2-enoyl-CoA + FADH2 (R01279, EC 1.3.99.-). Catalysed by acyl-CoA dehydrogenase: fadE (ECNA114_0203).
2) trans-Hexadec-2-enoyl-CoA <=> (S)-3-Hydroxyhexadecanoyl-CoA. (S)-3-Hydroxyhexadecanoyl-CoA <=> trans-Hexadec-2-enoyl-CoA + H2O (R04738, EC 4.2.1.17). Catalysed by 3-hydroxyacyl-CoA dehydrogenase / enoyl-CoA hydratase / 3-hydroxybutyryl-CoA epimerase: ECNA114_2432; 3-hydroxyacyl-CoA dehydrogenase / enoyl-CoA hydratase / 3-hydroxybutyryl-CoA epimerase / enoyl-CoA isomerase: fadB (ECNA114_4155).
3) (S)-3-Hydroxyhexadecanoyl-CoA <=> 3-Oxopalmitoyl-CoA. (S)-3-Hydroxyhexadecanoyl-CoA + NAD+ <=> 3-Oxopalmitoyl-CoA + NADH + H+ (R04737, EC 1.1.1.35). Catalysed by 3-hydroxyacyl-CoA dehydrogenase / enoyl-CoA hydratase / 3-hydroxybutyryl-CoA epimerase: ECNA114_2432; 3-hydroxyacyl-CoA dehydrogenase / enoyl-CoA hydratase / 3-hydroxybutyryl-CoA epimerase / enoyl-CoA isomerase: fadB.
4) 3-Oxopalmitoyl-CoA <=> Tetradecanoyl-CoA + Acetyl-CoA. Tetradecanoyl-CoA + Acetyl-CoA <=> CoA + 3-Oxopalmitoyl-CoA (R03991, EC 2.3.1.16). Catalysed by acetyl-CoA acyltransferase: ECNA114_2433, fadA (ECNA114_4154).
5) Tetradecanoyl-CoA <=> trans-Tetradec-2-enoyl-CoA. Tetradecanoyl-CoA + FAD <=> trans-Tetradec-2-enoyl-CoA + FADH2 (R03990, EC 1.3.99.-). Catalysed by acyl-CoA dehydrogenase: fadE.
6) trans-Tetradec-2-enoyl-CoA <=> (S)-3-Hydroxytetradecanoyl-CoA. (S)-3-Hydroxytetradecanoyl-CoA <=> trans-Tetradec-2-enoyl-CoA + H2O (R04740, EC 4.2.1.17). Catalysed by 3-hydroxyacyl-CoA dehydrogenase / enoyl-CoA hydratase / 3-hydroxybutyryl-CoA epimerase: ECNA114_2432; 3-hydroxyacyl-CoA dehydrogenase / enoyl-CoA hydratase / 3-hydroxybutyryl-CoA epimerase / enoyl-CoA isomerase: fadB.
7) (S)-3-Hydroxytetradecanoyl-CoA <=> 3-Oxotetradecanoyl-CoA. (S)-3-Hydroxytetradecanoyl-CoA + NAD+ <=> 3-Oxotetradecanoyl-CoA + NADH (R04739, EC 1.1.1.35). Catalysed by 3-hydroxyacyl-CoA dehydrogenase / enoyl-CoA hydratase / 3-hydroxybutyryl-CoA epimerase: ECNA114_2432; 3-hydroxyacyl-CoA dehydrogenase / enoyl-CoA hydratase / 3-hydroxybutyryl-CoA epimerase / enoyl-CoA isomerase: fadB.
8) 3-Oxotetradecanoyl-CoA <=> Lauroyl-CoA + Acetyl-CoA. Lauroyl-CoA + Acetyl-CoA <=> CoA + 3-Oxotetradecanoyl-CoA (R03858, EC 2.3.1.16). Catalysed by acetyl-CoA acyltransferase: ECNA114_2433, fadA.
9) Lauroyl-CoA <=> 2-trans-Dodecenoyl-CoA. Lauroyl-CoA + FAD <=> 2-trans-Dodecenoyl-CoA + FADH2 (R03857, EC 1.3.99.-). Catalysed by acyl-CoA dehydrogenase: fadE.
10) 2-trans-Dodecenoyl-CoA <=> (S)-3-Hydroxydodecanoyl-CoA. (S)-3-Hydroxydodecanoyl-CoA <=> 2-trans-Dodecenoyl-CoA + H2O (R04170, EC 4.2.1.17). Catalysed by 3-hydroxyacyl-CoA dehydrogenase / enoyl-CoA hydratase / 3-hydroxybutyryl-CoA epimerase: ECNA114_2432; 3-hydroxyacyl-CoA dehydrogenase / enoyl-CoA hydratase / 3-hydroxybutyryl-CoA epimerase / enoyl-CoA isomerase: fadB.
11) (S)-3-Hydroxydodecanoyl-CoA <=> 3-Oxododecanoyl-CoA. (S)-3-Hydroxydodecanoyl-CoA + NAD+ <=> 3-Oxododecanoyl-CoA + NADH + H+ (R04741, EC 1.1.1.35). Catalysed by 3-hydroxyacyl-CoA dehydrogenase / enoyl-CoA hydratase / 3-hydroxybutyryl-CoA epimerase: ECNA114_2432; 3-hydroxyacyl-CoA dehydrogenase / enoyl-CoA hydratase / 3-hydroxybutyryl-CoA epimerase / enoyl-CoA isomerase: fadB.
12) 3-Oxododecanoyl-CoA <=> Decanoyl-CoA + Acetyl-CoA. Decanoyl-CoA + Acetyl-CoA <=> CoA + 3-Oxododecanoyl-CoA (R04742, EC 2.3.1.16). Catalysed by acetyl-CoA acyltransferase: ECNA114_2433, fadA.
13) Decanoyl-CoA <=> trans-Dec-2-enoyl-CoA. Decanoyl-CoA + FAD <=> trans-Dec-2-enoyl-CoA + FADH2 (R04754, EC 1.3.99.-). Catalysed by acyl-CoA dehydrogenase: fadE.
14) trans-Dec-2-enoyl-CoA <=> (S)-Hydroxydecanoyl-CoA. (S)-Hydroxydecanoyl-CoA <=> trans-Dec-2-enoyl-CoA + H2O (R04744, EC 4.2.1.17). Catalysed by 3-hydroxyacyl-CoA dehydrogenase / enoyl-CoA hydratase / 3-hydroxybutyryl-CoA epimerase: ECNA114_2432; 3-hydroxyacyl-CoA dehydrogenase / enoyl-CoA hydratase / 3-hydroxybutyryl-CoA epimerase / enoyl-CoA isomerase: fadB.
15) (S)-Hydroxydecanoyl-CoA <=> 3-Oxodecanoyl-CoA. Reaction R04743. No gene is listed for this step.
16) 3-Oxodecanoyl-CoA <=> Octanoyl-CoA + Acetyl-CoA. Octanoyl-CoA + Acetyl-CoA <=> CoA + 3-Oxodecanoyl-CoA (R03778, EC 2.3.1.16). Catalysed by acetyl-CoA acyltransferase: ECNA114_2433, fadA.
17) Octanoyl-CoA <=> trans-Oct-2-enoyl-CoA. Octanoyl-CoA + FAD <=> trans-Oct-2-enoyl-CoA + FADH2 (R03777, EC 1.3.99.-). Catalysed by acyl-CoA dehydrogenase: fadE.
18) trans-Oct-2-enoyl-CoA <=> (S)-3-Hydroxyoctanoyl-CoA. (S)-3-Hydroxyoctanoyl-CoA <=> trans-Oct-2-enoyl-CoA + H2O (R04746, EC 4.2.1.17). Catalysed by 3-hydroxyacyl-CoA dehydrogenase / enoyl-CoA hydratase / 3-hydroxybutyryl-CoA epimerase: ECNA114_2432; 3-hydroxyacyl-CoA dehydrogenase / enoyl-CoA hydratase / 3-hydroxybutyryl-CoA epimerase / enoyl-CoA isomerase: fadB.
19) (S)-3-Hydroxyoctanoyl-CoA <=> 3-Oxooctanoyl-CoA. (S)-3-Hydroxyoctanoyl-CoA + NAD+ <=> 3-Oxooctanoyl-CoA + NADH + H+ (R04745, EC 1.1.1.35). Catalysed by 3-hydroxyacyl-CoA dehydrogenase / enoyl-CoA hydratase / 3-hydroxybutyryl-CoA epimerase: ECNA114_2432; 3-hydroxyacyl-CoA dehydrogenase / enoyl-CoA hydratase / 3-hydroxybutyryl-CoA epimerase / enoyl-CoA isomerase: fadB.
20) 3-Oxooctanoyl-CoA <=> Hexanoyl-CoA + Acetyl-CoA. Hexanoyl-CoA + Acetyl-CoA <=> CoA + 3-Oxooctanoyl-CoA (R04747, EC 2.3.1.16). Catalysed by acetyl-CoA acyltransferase: ECNA114_2433, fadA.
21) Hexanoyl-CoA <=> trans-Hex-2-enoyl-CoA. Hexanoyl-CoA + FAD <=> trans-Hex-2-enoyl-CoA + FADH2 (R04751, EC 1.3.99.-). Catalysed by acyl-CoA dehydrogenase: fadE.
22) trans-Hex-2-enoyl-CoA <=> (S)-Hydroxyhexanoyl-CoA. (S)-Hydroxyhexanoyl-CoA <=> trans-Hex-2-enoyl-CoA + H2O (R04749, EC 4.2.1.17). Catalysed by 3-hydroxyacyl-CoA dehydrogenase / enoyl-CoA hydratase / 3-hydroxybutyryl-CoA epimerase: ECNA114_2432; 3-hydroxyacyl-CoA dehydrogenase / enoyl-CoA hydratase / 3-hydroxybutyryl-CoA epimerase / enoyl-CoA isomerase: fadB.
23) (S)-Hydroxyhexanoyl-CoA <=> 3-Oxohexanoyl-CoA. (S)-Hydroxyhexanoyl-CoA + NAD+ <=> 3-Oxohexanoyl-CoA + NADH + H+ (R04748, EC 1.1.1.35). Catalysed by 3-hydroxyacyl-CoA dehydrogenase / enoyl-CoA hydratase / 3-hydroxybutyryl-CoA epimerase: ECNA114_2432; 3-hydroxyacyl-CoA dehydrogenase / enoyl-CoA hydratase / 3-hydroxybutyryl-CoA epimerase / enoyl-CoA isomerase: fadB.
24) 3-Oxohexanoyl-CoA <=> Butanoyl-CoA + Acetyl-CoA. Acetyl-CoA + Butanoyl-CoA <=> CoA + 3-Oxohexanoyl-CoA (R01177, EC 2.3.1.16, 2.3.1.9). Catalysed by acetyl-CoA C-acetyltransferase: atoB (ECNA114_2317), yqeF (ECNA114_2904); acetyl-CoA acyltransferase: ECNA114_2433, fadA.
25) Butanoyl-CoA <=> Crotonoyl-CoA. Butanoyl-CoA + FAD <=> FADH2 + Crotonoyl-CoA (R01175, EC 1.3.99.-). Catalysed by acyl-CoA dehydrogenase: fadE.
26) Crotonoyl-CoA <=> (S)-3-Hydroxybutanoyl-CoA. (S)-3-Hydroxybutanoyl-CoA <=> Crotonoyl-CoA + H2O (R03026, EC 4.2.1.150, 4.2.1.17). Catalysed by short-chain-enoyl-CoA hydratase: ECNA114_4209, ECNA114_4425; 3-hydroxyacyl-CoA dehydrogenase / enoyl-CoA hydratase / 3-hydroxybutyryl-CoA epimerase: ECNA114_2432; 3-hydroxyacyl-CoA dehydrogenase / enoyl-CoA hydratase / 3-hydroxybutyryl-CoA epimerase / enoyl-CoA isomerase: fadB.
27) (S)-3-Hydroxybutanoyl-CoA <=> Acetoacetyl-CoA. (S)-3-Hydroxybutanoyl-CoA + NAD+ <=> Acetoacetyl-CoA + NADH + H+ (R01975, EC 1.1.1.35). Catalysed by 3-hydroxyacyl-CoA dehydrogenase / enoyl-CoA hydratase / 3-hydroxybutyryl-CoA epimerase: ECNA114_2432; 3-hydroxyacyl-CoA dehydrogenase / enoyl-CoA hydratase / 3-hydroxybutyryl-CoA epimerase / enoyl-CoA isomerase: fadB.
28) Acetoacetyl-CoA <=> Acetyl-CoA. 2 Acetyl-CoA <=> CoA + Acetoacetyl-CoA (R00238, EC 2.3.1.16, 2.3.1.9). Catalysed by acetyl-CoA C-acetyltransferase: atoB, yqeF; acetyl-CoA acyltransferase: ECNA114_2433, fadA.

Reaction sequence 3:
1) Acetyl-CoA + Oxaloacetate <=> Citrate. Citrate + CoA <=> Acetyl-CoA + H2O + Oxaloacetate (R00351, EC 2.3.3.1, 2.3.3.5). Catalysed by citrate synthase: gltA (ECNA114_0656); 2-methylcitrate synthase: prpC (ECNA114_0320).
2) Citrate <=> Isocitrate. Citrate <=> cis-Aconitate + H2O (R01325, EC 4.2.1.3). Catalysed by aconitate hydratase 2 / 2-methylisocitrate dehydratase: acnB (ECNA114_0110); aconitate hydratase A / 2-methylisocitrate dehydratase: acnA (ECNA114_1467). Then: Isocitrate <=> cis-Aconitate + H2O (R01900, EC 4.2.1.3). Catalysed by aconitate hydratase 2 / 2-methylisocitrate dehydratase: acnB; aconitate hydratase A / 2-methylisocitrate dehydratase: acnA. Alternatively: Citrate <=> Isocitrate (R01324, EC 4.2.1.3). Catalysed by aconitate hydratase 2 / 2-methylisocitrate dehydratase: acnB; aconitate hydratase A / 2-methylisocitrate dehydratase: acnA.
3) Isocitrate <=> 2-Oxoglutarate. Isocitrate + NADP+ <=> Oxalosuccinate + NADPH + H+ (R01899, EC 1.1.1.42). Catalysed by isocitrate dehydrogenase: icdA (ECNA114_1194). Then: Oxalosuccinate <=> 2-Oxoglutarate + CO2 (R00268, EC 1.1.1.42). Catalysed by isocitrate dehydrogenase: icdA. Alternatively: Isocitrate + NADP+ <=> 2-Oxoglutarate + CO2 + NADPH + H+ (R00267, EC 1.1.1.42). Catalysed by isocitrate dehydrogenase: icdA.
4) 2-Oxoglutarate + Enzyme N6-(lipoyl)lysine => [Dihydrolipoyllysine-residue succinyltransferase] S-succinyldihydrolipoyllysine. 2-Oxoglutarate + Thiamin diphosphate <=> 3-Carboxy-1-hydroxypropyl-ThPP + CO2 (R00621, EC 1.2.4.2). Catalysed by 2-oxoglutarate dehydrogenase E1 component: sucA1 (ECNA114_0661), sucA (ECNA114_4217). Then: 3-Carboxy-1-hydroxypropyl-ThPP + Enzyme N6-(lipoyl)lysine <=> [Dihydrolipoyllysine-residue succinyltransferase] S-succinyldihydrolipoyllysine + Thiamin diphosphate (R03316, EC 1.2.4.2). Catalysed by 2-oxoglutarate dehydrogenase E1 component: sucA1, sucA. Alternatively: 2-Oxoglutarate + Enzyme N6-(lipoyl)lysine <=> [Dihydrolipoyllysine-residue succinyltransferase] S-succinyldihydrolipoyllysine + CO2 (R01700, EC 1.2.4.2). Catalysed by 2-oxoglutarate dehydrogenase E1 component: sucA1, sucA.
5) [Dihydrolipoyllysine-residue succinyltransferase] S-succinyldihydrolipoyllysine => Succinyl-CoA + Enzyme N6-(dihydrolipoyl)lysine. Succinyl-CoA + Enzyme N6-(dihydrolipoyl)lysine <=> CoA + [Dihydrolipoyllysine-residue succinyltransferase] S-succinyldihydrolipoyllysine (R02570, EC 2.3.1.61). Catalysed by 2-oxoglutarate dehydrogenase E2 component (dihydrolipoamide succinyltransferase): sucB1 (ECNA114_0662), sucB (ECNA114_4218).
6) Enzyme N6-(dihydrolipoyl)lysine <=> Enzyme N6-(lipoyl)lysine. Enzyme N6-(dihydrolipoyl)lysine + NAD+ <=> Enzyme N6-(lipoyl)lysine + NADH + H+ (R07618, EC 1.8.1.4). Catalysed by dihydrolipoyl dehydrogenase: lpdA (ECNA114_0108), ECNA114_4219.
7) Succinyl-CoA <=> Succinate. ATP + Succinate + CoA <=> ADP + Orthophosphate + Succinyl-CoA (R00405, EC 6.2.1.5). Catalysed by succinyl-CoA synthetase alpha subunit: sucD (ECNA114_0664), ECNA114_4221; succinyl-CoA synthetase beta subunit: sucC (ECNA114_0663), ECNA114_4220.
8) Succinate <=> Fumarate. Quinone + Succinate <=> Hydroquinone + Fumarate (R02164, EC 1.3.5.1). Catalysed by succinate dehydrogenase flavoprotein subunit: sdhA (ECNA114_0659); succinate dehydrogenase iron-sulfur subunit: sdhB (ECNA114_0660); succinate dehydrogenase cytochrome b subunit: sdhC (ECNA114_0657); succinate dehydrogenase membrane anchor subunit: sdhD (ECNA114_0658); succinate dehydrogenase flavoprotein subunit: frdA (ECNA114_4374); succinate dehydrogenase iron-sulfur subunit: frdB (ECNA114_4373); succinate dehydrogenase subunit C: frdC (ECNA114_4372); succinate dehydrogenase subunit D: frdD (ECNA114_4371).
9) Fumarate <=> (S)-Malate. (S)-Malate <=> Fumarate + H2O (R01082, EC 4.2.1.2). Catalysed by fumarate hydratase D: ECNA114_1722; fumarate hydratase, class I: fumA (ECNA114_1659), fumB (ECNA114_4303); fumarate hydratase, class II: fumC (ECNA114_1658); fumarate hydratase E: ECNA114_2974.
10) (S)-Malate <=> Oxaloacetate. (S)-Malate + NAD+ <=> Oxaloacetate + NADH + H+ (R00342, EC 1.1.1.37). Catalysed by malate dehydrogenase: mdh (ECNA114_3308). Alternatively: (S)-Malate + Quinone <=> Oxaloacetate + Hydroquinone (R00361, EC 1.1.5.4). Catalysed by malate dehydrogenase (quinone): yojH (ECNA114_2303).

Reaction sequence 4:
1) 5-Phospho-alpha-D-ribose 1-diphosphate + L-Glutamine <=> 5-Phosphoribosylamine. 5-Phosphoribosylamine + Diphosphate + L-Glutamate <=> L-Glutamine + 5-Phospho-alpha-D-ribose 1-diphosphate + H2O (R01072, EC 2.4.2.14). Catalysed by amidophosphoribosyltransferase: purF (ECNA114_2402).
2) 5-Phosphoribosylamine <=> 5'-Phosphoribosylglycinamide. ATP + 5-Phosphoribosylamine + Glycine <=> ADP + Orthophosphate + 5'-Phosphoribosylglycinamide (R04144, EC 6.3.4.13). Catalysed by phosphoribosylamine---glycine ligase: purD (ECNA114_3417).
3) 5'-Phosphoribosylglycinamide <=> 5'-Phosphoribosyl-N-formylglycinamide. 10-Formyltetrahydrofolate + 5'-Phosphoribosylglycinamide <=> Tetrahydrofolate + 5'-Phosphoribosyl-N-formylglycinamide (R04325, EC 2.1.2.2). Catalysed by phosphoribosylglycinamide formyltransferase 1: purN (ECNA114_2574). Alternatively: Formate + ATP + 5'-Phosphoribosylglycinamide <=> ADP + Orthophosphate + 5'-Phosphoribosyl-N-formylglycinamide (R06974, EC 6.3.1.21). Catalysed by phosphoribosylglycinamide formyltransferase 2: ECNA114_1896.
4) 5'-Phosphoribosyl-N-formylglycinamide <=> 2-(Formamido)-N1-(5'-phosphoribosyl)acetamidine. ATP + 5'-Phosphoribosyl-N-formylglycinamide + L-Glutamine + H2O <=> ADP + Orthophosphate + 2-(Formamido)-N1-(5'-phosphoribosyl)acetamidine + L-Glutamate (R04463, EC 6.3.5.3). Catalysed by phosphoribosylformylglycinamidine synthase: purL (ECNA114_2630).
5) 2-(Formamido)-N1-(5'-phosphoribosyl)acetamidine <=> Aminoimidazole ribotide. ATP + 2-(Formamido)-N1-(5'-phosphoribosyl)acetamidine <=> ADP + Orthophosphate + Aminoimidazole ribotide (R04208, EC 6.3.3.1). Catalysed by phosphoribosylformylglycinamidine cyclo-ligase: purM (ECNA114_2573).
6) Aminoimidazole ribotide <=> 5-Carboxyamino-1-(5-phospho-D-ribosyl)imidazole. ATP + Aminoimidazole ribotide + HCO3- <=> ADP + Orthophosphate + 5-Carboxyamino-1-(5-phospho-D-ribosyl)imidazole (R07404, EC 6.3.4.18). Catalysed by 5-(carboxyamino)imidazole ribonucleotide synthase: ECNA114_1429.
7) 5-Carboxyamino-1-(5-phospho-D-ribosyl)imidazole <=> 1-(5-Phospho-D-ribosyl)-5-amino-4-imidazolecarboxylate (R07405, EC 5.4.99.18). Catalysed by 5-(carboxyamino)imidazole ribonucleotide mutase: purE (ECNA114_1430).
8) 1-(5-Phospho-D-ribosyl)-5-amino-4-imidazolecarboxylate <=> 1-(5'-Phosphoribosyl)-5-amino-4-(N-succinocarboxamide)-imidazole. ATP + 1-(5-Phospho-D-ribosyl)-5-amino-4-imidazolecarboxylate + L-Aspartate <=> ADP + Orthophosphate + 1-(5'-Phosphoribosyl)-5-amino-4-(N-succinocarboxamide)-imidazole (R04591, EC 6.3.2.6). Catalysed by phosphoribosylaminoimidazole-succinocarboxamide synthase: purC (ECNA114_2561).
9) 1-(5'-Phosphoribosyl)-5-amino-4-(N-succinocarboxamide)-imidazole <=> 1-(5'-Phosphoribosyl)-5-amino-4-imidazolecarboxamide. 1-(5'-Phosphoribosyl)-5-amino-4-(N-succinocarboxamide)-imidazole <=> Fumarate + 1-(5'-Phosphoribosyl)-5-amino-4-imidazolecarboxamide (R04559, EC 4.3.2.2). Catalysed by adenylosuccinate lyase: purB (ECNA114_1189).
10) 1-(5'-Phosphoribosyl)-5-amino-4-imidazolecarboxamide <=> 1-(5'-Phosphoribosyl)-5-formamido-4-imidazolecarboxamide. 10-Formyltetrahydrofolate + 1-(5'-Phosphoribosyl)-5-amino-4-imidazolecarboxamide <=> Tetrahydrofolate + 1-(5'-Phosphoribosyl)-5-formamido-4-imidazolecarboxamide (R04560, EC 2.1.2.3). Catalysed by phosphoribosylaminoimidazolecarboxamide formyltransferase / IMP cyclohydrolase: purH (ECNA114_3416).
11) 1-(5'-Phosphoribosyl)-5-formamido-4-imidazolecarboxamide <=> IMP. IMP + H2O <=> 1-(5'-Phosphoribosyl)-5-formamido-4-imidazolecarboxamide (R01127, EC 3.5.4.10). Catalysed by phosphoribosylaminoimidazolecarboxamide formyltransferase / IMP cyclohydrolase: purH.

Reaction sequence 5:
1) beta-D-Glucose 6-phosphate <=> D-Glucono-1,5-lactone 6-phosphate. beta-D-Glucose 6-phosphate + NADP+ <=> D-Glucono-1,5-lactone 6-phosphate + NADPH + H+ (R02736, EC 1.1.1.363, 1.1.1.49). Catalysed by glucose-6-phosphate 1-dehydrogenase: zwf (ECNA114_1899). Alternatively: beta-D-Glucose 6-phosphate + NAD+ <=> D-Glucono-1,5-lactone 6-phosphate + NADH + H+ (R10907, EC 1.1.1.363). Catalysed by glucose-6-phosphate 1-dehydrogenase: zwf.
2) D-Glucono-1,5-lactone 6-phosphate <=> 6-Phospho-D-gluconate. D-Glucono-1,5-lactone 6-phosphate + H2O <=> 6-Phospho-D-gluconate (R02035, EC 3.1.1.31). Catalysed by 6-phosphogluconolactonase: ybhE (ECNA114_0698).
3) 6-Phospho-D-gluconate <=> D-Ribulose 5-phosphate. 6-Phospho-D-gluconate + NADP+ <=> D-Ribulose 5-phosphate + CO2 + NADPH + H+ (R01528, EC 1.1.1.44). Catalysed by 6-phosphogluconate dehydrogenase: ECNA114_0877. Alternatively: 6-Phospho-D-gluconate + NAD+ <=> D-Ribulose 5-phosphate + CO2 + NADH + H+ (R10221, EC 1.1.1.343). Catalysed by 6-phosphogluconate dehydrogenase: ECNA114_0877.
4) D-Ribulose 5-phosphate <=> D-Xylulose 5-phosphate (R01529, EC 5.1.3.1). Catalysed by ribulose-phosphate 3-epimerase: rpe (ECNA114_3483).
5) From the product of step 3: D-Ribulose 5-phosphate <=> D-Ribose 5-phosphate. D-Ribose 5-phosphate <=> D-Ribulose 5-phosphate (R01056, EC 5.3.1.6). Catalysed by ribose 5-phosphate isomerase A: rpiA (ECNA114_2956); ribose 5-phosphate isomerase B: rpiB (ECNA114_4273).
6) D-Ribose 5-phosphate + D-Xylulose 5-phosphate <=> Sedoheptulose 7-phosphate + D-Glyceraldehyde 3-phosphate. Sedoheptulose 7-phosphate + D-Glyceraldehyde 3-phosphate <=> D-Ribose 5-phosphate + D-Xylulose 5-phosphate (R01641, EC 2.2.1.1). Catalysed by transketolase: tktB (ECNA114_0522), ECNA114_0523, tktB1 (ECNA114_2531), tktA (ECNA114_2980), ECNA114_4124.
7) Sedoheptulose 7-phosphate + D-Glyceraldehyde 3-phosphate <=> D-Erythrose 4-phosphate + D-Fructose 6-phosphate (R08575, EC 2.2.1.2). Catalysed by transaldolase: talA (ECNA114_2530), talB (ECNA114_4652).
8) D-Erythrose 4-phosphate + D-Xylulose 5-phosphate <=> D-Fructose 6-phosphate + D-Glyceraldehyde 3-phosphate. D-Fructose 6-phosphate + D-Glyceraldehyde 3-phosphate <=> D-Erythrose 4-phosphate + D-Xylulose 5-phosphate (R01067, EC 2.2.1.1). Catalysed by transketolase: tktB, ECNA114_0523, tktB1, tktA, ECNA114_4124.
9) D-Fructose 6-phosphate <=> alpha-D-Glucose 6-phosphate. alpha-D-Glucose 6-phosphate <=> D-Fructose 6-phosphate (R13199, EC 5.3.1.9). Catalysed by glucose-6-phosphate isomerase: pgi (ECNA114_4181).
10) alpha-D-Glucose 6-phosphate <=> beta-D-Glucose 6-phosphate (R02739, EC 5.1.3.15, 5.3.1.9). Catalysed by glucose-6-phosphate 1-epimerase: yeaD (ECNA114_1826); glucose-6-phosphate isomerase: pgi.

Reaction sequence 6:
1) Pyruvate <=> (S)-2-Acetolactate. (S)-2-Acetolactate + CO2 <=> 2 Pyruvate (R00226, EC 2.2.1.6). Catalysed by acetolactate synthase I/II/III large subunit: ilvI (ECNA114_0071), ilvB (ECNA114_3826), ilvG (ECNA114_3908); acetolactate synthase I/III small subunit: ilvH (ECNA114_0072), ilvN (ECNA114_3825); acetolactate synthase II small subunit: ilvM (ECNA114_3909).
2) (S)-2-Acetolactate <=> 3-Hydroxy-3-methyl-2-oxobutanoic acid (R05071, EC 1.1.1.86). Catalysed by ketol-acid reductoisomerase: ilvC (ECNA114_3914).
3) 3-Hydroxy-3-methyl-2-oxobutanoic acid => (R)-2,3-Dihydroxy-3-methylbutanoate. (R)-2,3-Dihydroxy-3-methylbutanoate + NADP+ <=> 3-Hydroxy-3-methyl-2-oxobutanoic acid + NADPH + H+ (R04440, EC 1.1.1.86). Catalysed by ketol-acid reductoisomerase: ilvC.
  Alternative to steps 2-3: (S)-2-Acetolactate => (R)-2,3-Dihydroxy-3-methylbutanoate. (R)-2,3-Dihydroxy-3-methylbutanoate + NADP+ <=> (S)-2-Acetolactate + NADPH + H+ (R04439, EC 1.1.1.86). Catalysed by ketol-acid reductoisomerase: ilvC.
4) (R)-2,3-Dihydroxy-3-methylbutanoate <=> 3-Methyl-2-oxobutanoic acid. (R)-2,3-Dihydroxy-3-methylbutanoate <=> 3-Methyl-2-oxobutanoic acid + H2O (R04441, EC 4.2.1.9). Catalysed by dihydroxy-acid dehydratase: ilvD (ECNA114_3911).
5) 3-Methyl-2-oxobutanoic acid <=> L-Valine. L-Valine + 2-Oxoglutarate <=> 3-Methyl-2-oxobutanoic acid + L-Glutamate (R01214, EC 2.6.1.42). Catalysed by branched-chain amino acid aminotransferase: ilvE (ECNA114_3910).
6) New starting compound: 2-Oxobutanoate <=> (S)-2-Aceto-2-hydroxybutanoate. Pyruvate + 2-Oxobutanoate <=> (S)-2-Aceto-2-hydroxybutanoate + CO2 (R08648, EC 2.2.1.6). Catalysed by acetolactate synthase I/II/III large subunit: ilvI, ilvB, ilvG; acetolactate synthase I/III small subunit: ilvH, ilvN; acetolactate synthase II small subunit: ilvM.
7) (S)-2-Aceto-2-hydroxybutanoate <=> (R)-3-Hydroxy-3-methyl-2-oxopentanoate (R05069, EC 1.1.1.86). Catalysed by ketol-acid reductoisomerase: ilvC.
8) (R)-3-Hydroxy-3-methyl-2-oxopentanoate => (R)-2,3-Dihydroxy-3-methylpentanoate. (R)-2,3-Dihydroxy-3-methylpentanoate + NADP+ <=> (R)-3-Hydroxy-3-methyl-2-oxopentanoate + NADPH + H+ (R05068, EC 1.1.1.86). Catalysed by ketol-acid reductoisomerase: ilvC.
9) (R)-2,3-Dihydroxy-3-methylpentanoate <=> (S)-3-Methyl-2-oxopentanoic acid. (R)-2,3-Dihydroxy-3-methylpentanoate <=> (S)-3-Methyl-2-oxopentanoic acid + H2O (R05070, EC 4.2.1.9). Catalysed by dihydroxy-acid dehydratase: ilvD.
10) (S)-3-Methyl-2-oxopentanoic acid <=> L-Isoleucine. L-Isoleucine + 2-Oxoglutarate <=> (S)-3-Methyl-2-oxopentanoic acid + L-Glutamate (R02199, EC 2.6.1.42). Catalysed by branched-chain amino acid aminotransferase: ilvE.

Reaction sequence 7:
1) L-Glutamate <=> L-Glutamyl-tRNA(Glu). tRNA(Glu) + L-Glutamate + ATP <=> L-Glutamyl-tRNA(Glu) + Diphosphate + AMP (R05578, EC 6.1.1.17). Catalysed by glutamyl-tRNA synthetase: gltX (ECNA114_2478).
2) L-Glutamyl-tRNA(Glu) <=> (S)-4-Amino-5-oxopentanoate. L-Glutamyl-tRNA(Glu) + NADPH + H+ <=> (S)-4-Amino-5-oxopentanoate + tRNA(Glu) + NADP+ (R04109, EC 1.2.1.70). Catalysed by glutamyl-tRNA reductase: hemA (ECNA114_1375).

Name of this pathway: Metabolic pathways - Escherichia coli NA114 (UPEC)
KEGG pathway ena01100
Class: Pathway map
